A KEGG organism pathway
Organism: Acinetobacter sp. BHS4 (Prokaryotes > Bacteria > other Gammaproteobacteria > Acinetobacter)
The steps and any description are KEGG's general ones. This genome's genes are matched to them by orthology.

[Reaction sequence 1]
Step 1: Nitrate => Nitrite. Nitrite + Acceptor + H2O <=> Nitrate + Reduced acceptor (R00798, EC 1.7.99.-). Catalysed by assimilatory nitrate reductase catalytic subunit: KIP84_07315.
Step 2: Nitrite => Ammonia. Ammonia + 3 NAD+ + 2 H2O <=> Nitrite + 3 NADH + 3 H+ (R00787, EC 1.7.1.15, 1.7.1.4). Catalysed by nitrite reductase (NADH) large subunit: nirB (KIP84_07305); nitrite reductase [NAD(P)H] large subunit: nirD (KIP84_07310). Alternatively: Ammonia + 3 NADP+ + 2 H2O <=> Nitrite + 3 NADPH + 3 H+ (R00789, EC 1.7.1.4). Catalysed by nitrite reductase [NAD(P)H] large subunit: nirD.

The pathway described above: Nitrogen cycle - Acinetobacter sp. BHS4
KEGG pathway acie01310
Class: Pathway map
